Phosphatidylcholine Biosynthesis PC(18:3(9Z,12Z,15Z)/24:1(15Z)) (SMP0014533, PW015404)

Organism: Homo sapiens
Category: Metabolite Pathway / Metabolic

Description:
Phosphatidylcholines (PC) are a class of phospholipids that incorporate a phosphocholine headgroup into a diacylglycerol backbone. They are the most abundant phospholipid in eukaryotic cell membranes and has both structural and signalling roles. In eukaryotes, there exist two phosphatidylcholine biosynthesis pathways: the Kennedy pathway and the methylation pathway. The Kennedy pathway begins with the direct phosphorylation of free choline into phosphocholine followed by conversion into CDP-choline and subsequently phosphatidylcholine. It is the major synthesis route in animals. The methylation pathway involves the 3 successive methylations of phosphatidylethanolamine to form phosphatidylcholine. The first reaction of the Kennedy pathway involves the cytosol-localized enzyme choline/ethanolamine kinase catalyzing the conversion of choline into phosphocholine. Second, choline-phosphate cytidylyltransferase, localized to the endoplasmic reticulum membrane, catalyzes the conversion of phosphocholine to CDP-choline. Last, choline/ethanolaminephosphotransferase catalyzes phosphatidylcholine biosynthesis from CDP-choline. It requires either magnesium or manganese ions as cofactors. A parallel Kennedy pathway forms phosphatidylethanolamine from ethanolamine - the only difference being a different enzyme, ethanolamine-phosphate cytidylyltransferase, catalyzing the second step. Phosphatidylethanolamine is also synthesized from phosphatidylserine in the mitochondrial membrane by phosphatidylserine decarboxylase. Phosphatidylethanolamine funnels into the methylation pathway in which phosphatidylethanolamine N-methyltransferase (PEMT) then catalyzes three sequential N-methylation steps to convert phosphatidylethanolamine to phosphatidylcholine. PEMT uses S-adenosyl-L-methionine as a methyl donor.

Proteins:
Phosphatidylethanolamine N-methyltransferase (PEMT, Q9UBM1); Phosphatidylserine decarboxylase proenzyme (PISD, Q9UG56); Ethanolamine-phosphate cytidylyltransferase (PCYT2, Q99447); Choline/ethanolaminephosphotransferase 1 (CEPT1, Q9Y6K0); Choline kinase alpha (CHKA, P35790); Choline-phosphate cytidylyltransferase A (PCYT1A, P49585)

Metabolites:
Adenosine diphosphate; Adenosine triphosphate; CDP-Choline; CDP-Ethanolamine; Carbon dioxide; Choline; Cytidine monophosphate; Cytidine triphosphate; DG(18:3(9Z,12Z,15Z)/24:1(15Z)/0:0); Ethanolamine; Hydrogen Ion; O-Phosphoethanolamine; PC(18:3(9Z,12Z,15Z)/24:1(15Z)); PE(18:3(9Z,12Z,15Z)/24:1(15Z)); PE-NMe(18:3(9Z,12Z,15Z)/24:1(15Z)); PE-NMe2(18:3(9Z,12Z,15Z)/24:1(15Z)); PS(18:3(9Z,12Z,15Z)/24:1(15Z)); Phosphorylcholine; Pyrophosphate; S-Adenosylhomocysteine; S-Adenosylmethionine

Reactions:
1. Ethanolamine + Adenosine triphosphate => Adenosine diphosphate + Hydrogen Ion + O-Phosphoethanolamine; enzyme: Choline kinase alpha (CHKA); EC 2.7.1.82
2. Cytidine triphosphate + O-Phosphoethanolamine => CDP-Ethanolamine + Pyrophosphate; enzyme: Ethanolamine-phosphate cytidylyltransferase (PCYT2); EC 2.7.7.14
3. DG(18:3(9Z,12Z,15Z)/24:1(15Z)/0:0) + CDP-Ethanolamine => Cytidine monophosphate + PE(18:3(9Z,12Z,15Z)/24:1(15Z)); enzyme: Choline/ethanolaminephosphotransferase 1 (CEPT1)
4. PE(18:3(9Z,12Z,15Z)/24:1(15Z)) + S-Adenosylmethionine => S-Adenosylhomocysteine + PE-NMe(18:3(9Z,12Z,15Z)/24:1(15Z)); enzyme: Phosphatidylethanolamine N-methyltransferase (PEMT)
5. PE-NMe(18:3(9Z,12Z,15Z)/24:1(15Z)) + S-Adenosylmethionine => S-Adenosylhomocysteine + PE-NMe2(18:3(9Z,12Z,15Z)/24:1(15Z)); enzyme: Phosphatidylethanolamine N-methyltransferase (PEMT); EC 2.1.1.71
6. PE-NMe2(18:3(9Z,12Z,15Z)/24:1(15Z)) + S-Adenosylmethionine => S-Adenosylhomocysteine + PC(18:3(9Z,12Z,15Z)/24:1(15Z)); enzyme: Phosphatidylethanolamine N-methyltransferase (PEMT); EC 2.1.1.71
7. Choline + Adenosine triphosphate => Adenosine diphosphate + Phosphorylcholine; enzyme: Choline kinase alpha (CHKA)
8. Cytidine triphosphate + Phosphorylcholine => CDP-Choline + Pyrophosphate; enzyme: Choline-phosphate cytidylyltransferase A (PCYT1A); EC 2.7.7.15
9. DG(18:3(9Z,12Z,15Z)/24:1(15Z)/0:0) + CDP-Choline => Cytidine monophosphate + Hydrogen Ion + PC(18:3(9Z,12Z,15Z)/24:1(15Z)); enzyme: Choline/ethanolaminephosphotransferase 1 (CEPT1)
10. PS(18:3(9Z,12Z,15Z)/24:1(15Z)) => PE(18:3(9Z,12Z,15Z)/24:1(15Z)) + Carbon dioxide; enzyme: Phosphatidylserine decarboxylase proenzyme (PISD)

References:
PMID 19915674, PMID 22791820, PMID 10893425, PMID 24387990, PMID 24387991, PMID 7918629, PMID 9083101, PMID 14702039